Salvage Pathway in an organism or community that the file does not name
Subsystem of Lla_GSM (Fxe/biomodels), a genome-scale metabolic model of an organism or community that the file does not name. It holds 11 reactions.

- dAMP + H2O → deoxyadenosine + phosphate in the cytoplasm. nucA, no gene assigned.
- H2O + dGMP → deoxyguanosine + phosphate in the cytoplasm. nucA, no gene assigned.
- H2O + XMP → xanthosine + phosphate in the cytoplasm. nucA, no gene assigned.
- H2O + GMP → guanosine + phosphate in the cytoplasm. nucA, no gene assigned.
- H2O + AMP → adenosine + phosphate in the cytoplasm. nucA, no gene assigned.
- H2O + IMP → inosine + phosphate in the cytoplasm. nucA, no gene assigned.
- H2O + dTMP → thymidine + phosphate in the cytoplasm. nucA, no gene assigned.
- H2O + dUMP → deoxyuridine + phosphate in the cytoplasm. nucA, no gene assigned.
- CMP + H2O → phosphate + cytidine in the cytoplasm. nucA, no gene assigned.
- H2O + UMP → uridine + phosphate in the cytoplasm. nucA, no gene assigned.
- H2O + dCMP → deoxycytidine + phosphate in the cytoplasm. nucA, no gene assigned.